Pathway: Histidine metabolism - Enterobacter hormaechei subsp. xiangfangensis 34399
KEGG pathway eclx00340
Organism: Enterobacter hormaechei subsp. xiangfangensis 34399 (Prokaryotes > Bacteria > Enterobacteria > Enterobacter)
Genes are placed on KEGG's reference pathway by orthology. The organism may not use every step.
Class: Metabolism > Amino acid metabolism

Histidine biosynthesis, PRPP => histidine (module M00026, complete in this genome)
1) 5-Phospho-alpha-D-ribose 1-diphosphate <=> 1-(5-Phospho-D-ribosyl)-ATP. 1-(5-Phospho-D-ribosyl)-ATP + Diphosphate <=> ATP + 5-Phospho-alpha-D-ribose 1-diphosphate (R01071, EC 2.4.2.17). Catalysed by ATP phosphoribosyltransferase: hisG (LI66_14405).
2) 1-(5-Phospho-D-ribosyl)-ATP => Phosphoribosyl-AMP. 1-(5-Phospho-D-ribosyl)-ATP + H2O <=> Phosphoribosyl-AMP + Diphosphate (R04035, EC 3.6.1.31). Catalysed by phosphoribosyl-AMP cyclohydrolase / phosphoribosyl-ATP pyrophosphohydrolase: LI66_14440.
3) Phosphoribosyl-AMP => 5-(5-Phospho-D-ribosylaminoformimino)-1-(5-phosphoribosyl)-imidazole-4-carboxamide. Phosphoribosyl-AMP + H2O <=> 5-(5-Phospho-D-ribosylaminoformimino)-1-(5-phosphoribosyl)-imidazole-4-carboxamide (R04037, EC 3.5.4.19). Catalysed by phosphoribosyl-AMP cyclohydrolase / phosphoribosyl-ATP pyrophosphohydrolase: LI66_14440.
4) 5-(5-Phospho-D-ribosylaminoformimino)-1-(5-phosphoribosyl)-imidazole-4-carboxamide <=> N-(5'-Phospho-D-1'-ribulosylformimino)-5-amino-1-(5''-phospho-D-ribosyl)-4-imidazolecarboxamide (R04640, EC 5.3.1.16). Catalysed by phosphoribosylformimino-5-aminoimidazole carboxamide ribotide isomerase: LI66_14430.
5) N-(5'-Phospho-D-1'-ribulosylformimino)-5-amino-1-(5''-phospho-D-ribosyl)-4-imidazolecarboxamide => D-erythro-1-(Imidazol-4-yl)glycerol 3-phosphate. N-(5'-Phospho-D-1'-ribulosylformimino)-5-amino-1-(5''-phospho-D-ribosyl)-4-imidazolecarboxamide + L-Glutamine <=> D-erythro-1-(Imidazol-4-yl)glycerol 3-phosphate + 1-(5'-Phosphoribosyl)-5-amino-4-imidazolecarboxamide + L-Glutamate (R04558, EC 4.3.2.10). Catalysed by imidazole glycerol-phosphate synthase subunit HisF: LI66_14435; imidazole glycerol-phosphate synthase subunit HisH: hisH (LI66_14425).
6) D-erythro-1-(Imidazol-4-yl)glycerol 3-phosphate => 3-(Imidazol-4-yl)-2-oxopropyl phosphate. D-erythro-1-(Imidazol-4-yl)glycerol 3-phosphate <=> 3-(Imidazol-4-yl)-2-oxopropyl phosphate + H2O (R03457, EC 4.2.1.19). Catalysed by imidazoleglycerol-phosphate dehydratase / histidinol-phosphatase: LI66_14420.
7) 3-(Imidazol-4-yl)-2-oxopropyl phosphate <=> L-Histidinol phosphate. L-Histidinol phosphate + 2-Oxoglutarate <=> 3-(Imidazol-4-yl)-2-oxopropyl phosphate + L-Glutamate (R03243, EC 2.6.1.9). Catalysed by histidinol-phosphate aminotransferase: LI66_14415.
8) L-Histidinol phosphate => L-Histidinol. L-Histidinol phosphate + H2O <=> L-Histidinol + Orthophosphate (R03013, EC 3.1.3.15). Catalysed by imidazoleglycerol-phosphate dehydratase / histidinol-phosphatase: LI66_14420.
9) L-Histidinol => L-Histidinal. L-Histidinol + NAD+ <=> L-Histidinal + NADH + H+ (R03012, EC 1.1.1.23). Catalysed by histidinol dehydrogenase: hisD (LI66_14410).
10) L-Histidinal => L-Histidine. L-Histidinal + H2O + NAD+ <=> L-Histidine + NADH + H+ (R01163, EC 1.1.1.23). Catalysed by histidinol dehydrogenase: hisD.

Histidine degradation, histidine => N-formiminoglutamate => glutamate (module M00045, complete in this genome)
1) L-Histidine => Urocanate. L-Histidine <=> Urocanate + Ammonia (R01168, EC 4.3.1.3). Catalysed by histidine ammonia-lyase: LI66_06485.
2) Urocanate => 4-Imidazolone-5-propanoate. 4-Imidazolone-5-propanoate <=> Urocanate + H2O (R02914, EC 4.2.1.49). Catalysed by urocanate hydratase: LI66_06480.
3) 4-Imidazolone-5-propanoate => N-Formimino-L-glutamate. 4-Imidazolone-5-propanoate + H2O <=> N-Formimino-L-glutamate (R02288, EC 3.5.2.7). Catalysed by imidazolonepropionase: LI66_06465.
4) N-Formimino-L-glutamate => N-Formyl-L-glutamate. Reaction R02286. No gene is listed for this step.
5) N-Formyl-L-glutamate => L-Glutamate. Reaction R00525. No gene is listed for this step.
  Alternative to steps 4-5: N-Formimino-L-glutamate => L-Glutamate. N-Formimino-L-glutamate + H2O <=> L-Glutamate + Formamide (R02285, EC 3.5.3.8). Catalysed by formiminoglutamase: LI66_06470.

Further reactions
  L-Glutamate + L-Cysteine => gamma-L-Glutamyl-L-cysteine. ATP + L-Glutamate + L-Cysteine <=> ADP + Orthophosphate + gamma-L-Glutamyl-L-cysteine (R00894, EC 6.3.2.2). Catalysed by glutamate---cysteine ligase: LI66_17500.
  Imidazole-4-acetaldehyde => Imidazole-4-acetate. Imidazole-4-acetaldehyde + NAD+ + H2O <=> Imidazole-4-acetate + NADH + H+ (R04065, EC 1.2.1.3). Catalysed by aldehyde dehydrogenase (NAD+): LI66_02935.

Modules complete in this genome
  Histidine biosynthesis, PRPP => histidine (M00026)
  Histidine degradation, histidine => N-formiminoglutamate => glutamate (M00045)
